Pathway: Metabolic pathways - Lelliottia amnigena (part 1 of 10)
KEGG pathway laz01100
Organism: Lelliottia amnigena (Prokaryotes > Bacteria > Enterobacteria > Lelliottia)
The steps and any description are KEGG's general ones. This genome's genes are matched to them by orthology.
Class: Pathway map

[Fatty acid biosynthesis, elongation (module M00083, complete in this genome)]
Step 1: Acetyl-[acyl-carrier protein] + Malonyl-[acyl-carrier protein] <=> Acetoacetyl-[acp]. Acetyl-[acyl-carrier protein] + Malonyl-[acyl-carrier protein] <=> Acetoacetyl-[acp] + CO2 + Acyl-carrier protein (R04355, EC 2.3.1.179, 2.3.1.41). Catalysed by 3-oxoacyl-[acyl-carrier-protein] synthase I: A8A57_14930, A8A57_20305; 3-oxoacyl-[acyl-carrier-protein] synthase II: A8A57_08435, A8A57_20320.
Step 2: Acetoacetyl-[acp] <=> (3R)-3-Hydroxybutanoyl-[acyl-carrier protein]. (3R)-3-Hydroxybutanoyl-[acyl-carrier protein] + NADP+ <=> Acetoacetyl-[acp] + NADPH + H+ (R04533, EC 1.1.1.100). Catalysed by 3-oxoacyl-[acyl-carrier protein] reductase: A8A57_05970, fabG (A8A57_08425), A8A57_20315.
Step 3: (3R)-3-Hydroxybutanoyl-[acyl-carrier protein] <=> But-2-enoyl-[acyl-carrier protein]. (3R)-3-Hydroxybutanoyl-[acyl-carrier protein] <=> But-2-enoyl-[acyl-carrier protein] + H2O (R04428, EC 4.2.1.59). Catalysed by 3-hydroxyacyl-[acyl-carrier protein] dehydratase / trans-2-decenoyl-[acyl-carrier protein] isomerase: A8A57_07870; 3-hydroxyacyl-[acyl-carrier-protein] dehydratase: A8A57_04085.
Step 4: But-2-enoyl-[acyl-carrier protein] <=> Butyryl-[acp]. Butyryl-[acp] + NAD+ <=> But-2-enoyl-[acyl-carrier protein] + NADH + H+ (R04429, EC 1.3.1.9). Catalysed by enoyl-[acyl-carrier protein] reductase I: A8A57_11700. Alternatively: Butyryl-[acp] + NADP+ <=> But-2-enoyl-[acyl-carrier protein] + NADPH + H+ (R04430, EC 1.3.1.10). Catalysed by enoyl-[acyl-carrier protein] reductase I: A8A57_11700.
Step 5: Butyryl-[acp] + Malonyl-[acyl-carrier protein] <=> 3-Oxohexanoyl-[acp]. Butyryl-[acp] + Malonyl-[acyl-carrier protein] <=> 3-Oxohexanoyl-[acp] + CO2 + Acyl-carrier protein (R04952, EC 2.3.1.179, 2.3.1.41). Catalysed by 3-oxoacyl-[acyl-carrier-protein] synthase I: A8A57_14930, A8A57_20305; 3-oxoacyl-[acyl-carrier-protein] synthase II: A8A57_08435, A8A57_20320.
Step 6: 3-Oxohexanoyl-[acp] <=> (3R)-3-Hydroxyhexanoyl-[acyl-carrier protein]. (3R)-3-Hydroxyhexanoyl-[acyl-carrier protein] + NADP+ <=> 3-Oxohexanoyl-[acp] + NADPH + H+ (R04953, EC 1.1.1.100). Catalysed by 3-oxoacyl-[acyl-carrier protein] reductase: A8A57_05970, fabG, A8A57_20315.
Step 7: (3R)-3-Hydroxyhexanoyl-[acyl-carrier protein] <=> trans-Hex-2-enoyl-[acp]. (3R)-3-Hydroxyhexanoyl-[acyl-carrier protein] <=> trans-Hex-2-enoyl-[acp] + H2O (R04954, EC 4.2.1.59). Catalysed by 3-hydroxyacyl-[acyl-carrier protein] dehydratase / trans-2-decenoyl-[acyl-carrier protein] isomerase: A8A57_07870; 3-hydroxyacyl-[acyl-carrier-protein] dehydratase: A8A57_04085.
Step 8: trans-Hex-2-enoyl-[acp] <=> Hexanoyl-[acp]. Hexanoyl-[acp] + NAD+ <=> trans-Hex-2-enoyl-[acp] + NADH + H+ (R04955, EC 1.3.1.9). Catalysed by enoyl-[acyl-carrier protein] reductase I: A8A57_11700. Alternatively: Hexanoyl-[acp] + NADP+ <=> trans-Hex-2-enoyl-[acp] + NADPH + H+ (R04956, EC 1.3.1.10). Catalysed by enoyl-[acyl-carrier protein] reductase I: A8A57_11700.
Step 9: Hexanoyl-[acp] + Malonyl-[acyl-carrier protein] <=> 3-Oxooctanoyl-[acp]. Hexanoyl-[acp] + Malonyl-[acyl-carrier protein] <=> 3-Oxooctanoyl-[acp] + CO2 + Acyl-carrier protein (R04957, EC 2.3.1.179, 2.3.1.41). Catalysed by 3-oxoacyl-[acyl-carrier-protein] synthase I: A8A57_14930, A8A57_20305; 3-oxoacyl-[acyl-carrier-protein] synthase II: A8A57_08435, A8A57_20320.
Step 10: 3-Oxooctanoyl-[acp] <=> (3R)-3-Hydroxyoctanoyl-[acyl-carrier protein]. (3R)-3-Hydroxyoctanoyl-[acyl-carrier protein] + NADP+ <=> 3-Oxooctanoyl-[acp] + NADPH + H+ (R04536, EC 1.1.1.100). Catalysed by 3-oxoacyl-[acyl-carrier protein] reductase: A8A57_05970, fabG, A8A57_20315.
Step 11: (3R)-3-Hydroxyoctanoyl-[acyl-carrier protein] <=> trans-Oct-2-enoyl-[acp]. (3R)-3-Hydroxyoctanoyl-[acyl-carrier protein] <=> trans-Oct-2-enoyl-[acp] + H2O (R04537, EC 4.2.1.59). Catalysed by 3-hydroxyacyl-[acyl-carrier protein] dehydratase / trans-2-decenoyl-[acyl-carrier protein] isomerase: A8A57_07870; 3-hydroxyacyl-[acyl-carrier-protein] dehydratase: A8A57_04085.
Step 12: trans-Oct-2-enoyl-[acp] <=> Octanoyl-[acp]. Octanoyl-[acp] + NAD+ <=> trans-Oct-2-enoyl-[acp] + NADH + H+ (R04958, EC 1.3.1.9). Catalysed by enoyl-[acyl-carrier protein] reductase I: A8A57_11700. Alternatively: Octanoyl-[acp] + NADP+ <=> trans-Oct-2-enoyl-[acp] + NADPH + H+ (R04959, EC 1.3.1.10). Catalysed by enoyl-[acyl-carrier protein] reductase I: A8A57_11700.
Step 13: Octanoyl-[acp] + Malonyl-[acyl-carrier protein] <=> 3-Oxodecanoyl-[acp]. Octanoyl-[acp] + Malonyl-[acyl-carrier protein] <=> 3-Oxodecanoyl-[acp] + CO2 + Acyl-carrier protein (R04960, EC 2.3.1.179, 2.3.1.41). Catalysed by 3-oxoacyl-[acyl-carrier-protein] synthase I: A8A57_14930, A8A57_20305; 3-oxoacyl-[acyl-carrier-protein] synthase II: A8A57_08435, A8A57_20320.
Step 14: 3-Oxodecanoyl-[acp] <=> (3R)-3-Hydroxydecanoyl-[acyl-carrier protein]. (3R)-3-Hydroxydecanoyl-[acyl-carrier protein] + NADP+ <=> 3-Oxodecanoyl-[acp] + NADPH (R04534, EC 1.1.1.100). Catalysed by 3-oxoacyl-[acyl-carrier protein] reductase: A8A57_05970, fabG, A8A57_20315.
Step 15: (3R)-3-Hydroxydecanoyl-[acyl-carrier protein] <=> trans-Dec-2-enoyl-[acp]. (3R)-3-Hydroxydecanoyl-[acyl-carrier protein] <=> trans-Dec-2-enoyl-[acp] + H2O (R04535, EC 4.2.1.59). Catalysed by 3-hydroxyacyl-[acyl-carrier protein] dehydratase / trans-2-decenoyl-[acyl-carrier protein] isomerase: A8A57_07870; 3-hydroxyacyl-[acyl-carrier-protein] dehydratase: A8A57_04085.
Step 16: trans-Dec-2-enoyl-[acp] <=> Decanoyl-[acp]. Decanoyl-[acp] + NAD+ <=> trans-Dec-2-enoyl-[acp] + NADH + H+ (R04961, EC 1.3.1.9). Catalysed by enoyl-[acyl-carrier protein] reductase I: A8A57_11700. Alternatively: Decanoyl-[acp] + NADP+ <=> trans-Dec-2-enoyl-[acp] + NADPH + H+ (R04962, EC 1.3.1.10). Catalysed by enoyl-[acyl-carrier protein] reductase I: A8A57_11700.
Step 17: Decanoyl-[acp] + Malonyl-[acyl-carrier protein] <=> 3-Oxododecanoyl-[acp]. Decanoyl-[acp] + Malonyl-[acyl-carrier protein] <=> 3-Oxododecanoyl-[acp] + CO2 + Acyl-carrier protein (R04963, EC 2.3.1.179, 2.3.1.41). Catalysed by 3-oxoacyl-[acyl-carrier-protein] synthase I: A8A57_14930, A8A57_20305; 3-oxoacyl-[acyl-carrier-protein] synthase II: A8A57_08435, A8A57_20320.
Step 18: 3-Oxododecanoyl-[acp] <=> (3R)-3-Hydroxydodecanoyl-[acyl-carrier protein]. (3R)-3-Hydroxydodecanoyl-[acyl-carrier protein] + NADP+ <=> 3-Oxododecanoyl-[acp] + NADPH + H+ (R04964, EC 1.1.1.100). Catalysed by 3-oxoacyl-[acyl-carrier protein] reductase: A8A57_05970, fabG, A8A57_20315.
Step 19: (3R)-3-Hydroxydodecanoyl-[acyl-carrier protein] <=> trans-Dodec-2-enoyl-[acp]. (3R)-3-Hydroxydodecanoyl-[acyl-carrier protein] <=> trans-Dodec-2-enoyl-[acp] + H2O (R04965, EC 4.2.1.59). Catalysed by 3-hydroxyacyl-[acyl-carrier protein] dehydratase / trans-2-decenoyl-[acyl-carrier protein] isomerase: A8A57_07870; 3-hydroxyacyl-[acyl-carrier-protein] dehydratase: A8A57_04085.
Step 20: trans-Dodec-2-enoyl-[acp] <=> Dodecanoyl-[acyl-carrier protein]. Dodecanoyl-[acyl-carrier protein] + NAD+ <=> trans-Dodec-2-enoyl-[acp] + NADH + H+ (R04724, EC 1.3.1.9). Catalysed by enoyl-[acyl-carrier protein] reductase I: A8A57_11700. Alternatively: Dodecanoyl-[acyl-carrier protein] + NADP+ <=> trans-Dodec-2-enoyl-[acp] + NADPH + H+ (R04725, EC 1.3.1.10). Catalysed by enoyl-[acyl-carrier protein] reductase I: A8A57_11700.
Step 21: Dodecanoyl-[acyl-carrier protein] + Malonyl-[acyl-carrier protein] <=> 3-Oxotetradecanoyl-[acp]. Dodecanoyl-[acyl-carrier protein] + Malonyl-[acyl-carrier protein] <=> 3-Oxotetradecanoyl-[acp] + CO2 + Acyl-carrier protein (R04726, EC 2.3.1.179, 2.3.1.41). Catalysed by 3-oxoacyl-[acyl-carrier-protein] synthase I: A8A57_14930, A8A57_20305; 3-oxoacyl-[acyl-carrier-protein] synthase II: A8A57_08435, A8A57_20320.
Step 22: 3-Oxotetradecanoyl-[acp] <=> (3R)-3-Hydroxytetradecanoyl-[acyl-carrier protein]. (3R)-3-Hydroxytetradecanoyl-[acyl-carrier protein] + NADP+ <=> 3-Oxotetradecanoyl-[acp] + NADPH + H+ (R04566, EC 1.1.1.100). Catalysed by 3-oxoacyl-[acyl-carrier protein] reductase: A8A57_05970, fabG, A8A57_20315.
Step 23: (3R)-3-Hydroxytetradecanoyl-[acyl-carrier protein] <=> trans-Tetradec-2-enoyl-[acp]. (3R)-3-Hydroxytetradecanoyl-[acyl-carrier protein] <=> trans-Tetradec-2-enoyl-[acp] + H2O (R04568, EC 4.2.1.59). Catalysed by 3-hydroxyacyl-[acyl-carrier protein] dehydratase / trans-2-decenoyl-[acyl-carrier protein] isomerase: A8A57_07870; 3-hydroxyacyl-[acyl-carrier-protein] dehydratase: A8A57_04085.
Step 24: trans-Tetradec-2-enoyl-[acp] <=> Tetradecanoyl-[acp]. Tetradecanoyl-[acp] + NAD+ <=> trans-Tetradec-2-enoyl-[acp] + NADH + H+ (R04966, EC 1.3.1.9). Catalysed by enoyl-[acyl-carrier protein] reductase I: A8A57_11700. Alternatively: Tetradecanoyl-[acp] + NADP+ <=> trans-Tetradec-2-enoyl-[acp] + NADPH + H+ (R04967, EC 1.3.1.10). Catalysed by enoyl-[acyl-carrier protein] reductase I: A8A57_11700.
Step 25: Tetradecanoyl-[acp] + Malonyl-[acyl-carrier protein] <=> 3-Oxohexadecanoyl-[acp]. Tetradecanoyl-[acp] + Malonyl-[acyl-carrier protein] <=> 3-Oxohexadecanoyl-[acp] + CO2 + Acyl-carrier protein (R04968, EC 2.3.1.179, 2.3.1.41). Catalysed by 3-oxoacyl-[acyl-carrier-protein] synthase I: A8A57_14930, A8A57_20305; 3-oxoacyl-[acyl-carrier-protein] synthase II: A8A57_08435, A8A57_20320.
Step 26: 3-Oxohexadecanoyl-[acp] <=> (3R)-3-Hydroxypalmitoyl-[acyl-carrier protein]. (3R)-3-Hydroxypalmitoyl-[acyl-carrier protein] + NADP+ <=> 3-Oxohexadecanoyl-[acp] + NADPH + H+ (R04543, EC 1.1.1.100). Catalysed by 3-oxoacyl-[acyl-carrier protein] reductase: A8A57_05970, fabG, A8A57_20315.
Step 27: (3R)-3-Hydroxypalmitoyl-[acyl-carrier protein] <=> trans-Hexadec-2-enoyl-[acp]. (3R)-3-Hydroxypalmitoyl-[acyl-carrier protein] <=> trans-Hexadec-2-enoyl-[acp] + H2O (R04544, EC 4.2.1.59). Catalysed by 3-hydroxyacyl-[acyl-carrier protein] dehydratase / trans-2-decenoyl-[acyl-carrier protein] isomerase: A8A57_07870; 3-hydroxyacyl-[acyl-carrier-protein] dehydratase: A8A57_04085.
Step 28: trans-Hexadec-2-enoyl-[acp] <=> Hexadecanoyl-[acp]. Hexadecanoyl-[acp] + NAD+ <=> trans-Hexadec-2-enoyl-[acp] + NADH + H+ (R04969, EC 1.3.1.9). Catalysed by enoyl-[acyl-carrier protein] reductase I: A8A57_11700. Alternatively: Hexadecanoyl-[acp] + NADP+ <=> trans-Hexadec-2-enoyl-[acp] + NADPH + H+ (R04970, EC 1.3.1.10). Catalysed by enoyl-[acyl-carrier protein] reductase I: A8A57_11700.

[beta-Oxidation (module M00087, complete in this genome)]
Step 1: Palmitoyl-CoA <=> trans-Hexadec-2-enoyl-CoA. Palmitoyl-CoA + FAD <=> trans-Hexadec-2-enoyl-CoA + FADH2 (R01279, EC 1.3.99.-). Catalysed by acyl-CoA dehydrogenase: fadE (A8A57_04310).
Step 2: trans-Hexadec-2-enoyl-CoA <=> (S)-3-Hydroxyhexadecanoyl-CoA. (S)-3-Hydroxyhexadecanoyl-CoA <=> trans-Hexadec-2-enoyl-CoA + H2O (R04738, EC 4.2.1.17). Catalysed by enoyl-CoA hydratase: A8A57_10330; 3-hydroxyacyl-CoA dehydrogenase / enoyl-CoA hydratase / 3-hydroxybutyryl-CoA epimerase: A8A57_14980; 3-hydroxyacyl-CoA dehydrogenase / enoyl-CoA hydratase / 3-hydroxybutyryl-CoA epimerase / enoyl-CoA isomerase: A8A57_20570.
Step 3: (S)-3-Hydroxyhexadecanoyl-CoA <=> 3-Oxopalmitoyl-CoA. (S)-3-Hydroxyhexadecanoyl-CoA + NAD+ <=> 3-Oxopalmitoyl-CoA + NADH + H+ (R04737, EC 1.1.1.35). Catalysed by 3-hydroxyacyl-CoA dehydrogenase / enoyl-CoA hydratase / 3-hydroxybutyryl-CoA epimerase: A8A57_14980; 3-hydroxyacyl-CoA dehydrogenase / enoyl-CoA hydratase / 3-hydroxybutyryl-CoA epimerase / enoyl-CoA isomerase: A8A57_20570.
Step 4: 3-Oxopalmitoyl-CoA <=> Tetradecanoyl-CoA + Acetyl-CoA. Tetradecanoyl-CoA + Acetyl-CoA <=> CoA + 3-Oxopalmitoyl-CoA (R03991, EC 2.3.1.16). Catalysed by acetyl-CoA acyltransferase: A8A57_14985, A8A57_20575.
Step 5: Tetradecanoyl-CoA <=> trans-Tetradec-2-enoyl-CoA. Tetradecanoyl-CoA + FAD <=> trans-Tetradec-2-enoyl-CoA + FADH2 (R03990, EC 1.3.99.-). Catalysed by acyl-CoA dehydrogenase: fadE.
Step 6: trans-Tetradec-2-enoyl-CoA <=> (S)-3-Hydroxytetradecanoyl-CoA. (S)-3-Hydroxytetradecanoyl-CoA <=> trans-Tetradec-2-enoyl-CoA + H2O (R04740, EC 4.2.1.17). Catalysed by enoyl-CoA hydratase: A8A57_10330; 3-hydroxyacyl-CoA dehydrogenase / enoyl-CoA hydratase / 3-hydroxybutyryl-CoA epimerase: A8A57_14980; 3-hydroxyacyl-CoA dehydrogenase / enoyl-CoA hydratase / 3-hydroxybutyryl-CoA epimerase / enoyl-CoA isomerase: A8A57_20570.
Step 7: (S)-3-Hydroxytetradecanoyl-CoA <=> 3-Oxotetradecanoyl-CoA. (S)-3-Hydroxytetradecanoyl-CoA + NAD+ <=> 3-Oxotetradecanoyl-CoA + NADH (R04739, EC 1.1.1.35). Catalysed by 3-hydroxyacyl-CoA dehydrogenase / enoyl-CoA hydratase / 3-hydroxybutyryl-CoA epimerase: A8A57_14980; 3-hydroxyacyl-CoA dehydrogenase / enoyl-CoA hydratase / 3-hydroxybutyryl-CoA epimerase / enoyl-CoA isomerase: A8A57_20570.
Step 8: 3-Oxotetradecanoyl-CoA <=> Lauroyl-CoA + Acetyl-CoA. Lauroyl-CoA + Acetyl-CoA <=> CoA + 3-Oxotetradecanoyl-CoA (R03858, EC 2.3.1.16). Catalysed by acetyl-CoA acyltransferase: A8A57_14985, A8A57_20575.
Step 9: Lauroyl-CoA <=> 2-trans-Dodecenoyl-CoA. Lauroyl-CoA + FAD <=> 2-trans-Dodecenoyl-CoA + FADH2 (R03857, EC 1.3.99.-). Catalysed by acyl-CoA dehydrogenase: fadE.
Step 10: 2-trans-Dodecenoyl-CoA <=> (S)-3-Hydroxydodecanoyl-CoA. (S)-3-Hydroxydodecanoyl-CoA <=> 2-trans-Dodecenoyl-CoA + H2O (R04170, EC 4.2.1.17). Catalysed by enoyl-CoA hydratase: A8A57_10330; 3-hydroxyacyl-CoA dehydrogenase / enoyl-CoA hydratase / 3-hydroxybutyryl-CoA epimerase: A8A57_14980; 3-hydroxyacyl-CoA dehydrogenase / enoyl-CoA hydratase / 3-hydroxybutyryl-CoA epimerase / enoyl-CoA isomerase: A8A57_20570.
Step 11: (S)-3-Hydroxydodecanoyl-CoA <=> 3-Oxododecanoyl-CoA. (S)-3-Hydroxydodecanoyl-CoA + NAD+ <=> 3-Oxododecanoyl-CoA + NADH + H+ (R04741, EC 1.1.1.35). Catalysed by 3-hydroxyacyl-CoA dehydrogenase / enoyl-CoA hydratase / 3-hydroxybutyryl-CoA epimerase: A8A57_14980; 3-hydroxyacyl-CoA dehydrogenase / enoyl-CoA hydratase / 3-hydroxybutyryl-CoA epimerase / enoyl-CoA isomerase: A8A57_20570.
Step 12: 3-Oxododecanoyl-CoA <=> Decanoyl-CoA + Acetyl-CoA. Decanoyl-CoA + Acetyl-CoA <=> CoA + 3-Oxododecanoyl-CoA (R04742, EC 2.3.1.16). Catalysed by acetyl-CoA acyltransferase: A8A57_14985, A8A57_20575.
Step 13: Decanoyl-CoA <=> trans-Dec-2-enoyl-CoA. Decanoyl-CoA + FAD <=> trans-Dec-2-enoyl-CoA + FADH2 (R04754, EC 1.3.99.-). Catalysed by acyl-CoA dehydrogenase: fadE.
Step 14: trans-Dec-2-enoyl-CoA <=> (S)-Hydroxydecanoyl-CoA. (S)-Hydroxydecanoyl-CoA <=> trans-Dec-2-enoyl-CoA + H2O (R04744, EC 4.2.1.17). Catalysed by enoyl-CoA hydratase: A8A57_10330; 3-hydroxyacyl-CoA dehydrogenase / enoyl-CoA hydratase / 3-hydroxybutyryl-CoA epimerase: A8A57_14980; 3-hydroxyacyl-CoA dehydrogenase / enoyl-CoA hydratase / 3-hydroxybutyryl-CoA epimerase / enoyl-CoA isomerase: A8A57_20570.
Step 15: (S)-Hydroxydecanoyl-CoA <=> 3-Oxodecanoyl-CoA. Reaction R04743. No gene is listed for this step.
Step 16: 3-Oxodecanoyl-CoA <=> Octanoyl-CoA + Acetyl-CoA. Octanoyl-CoA + Acetyl-CoA <=> CoA + 3-Oxodecanoyl-CoA (R03778, EC 2.3.1.16). Catalysed by acetyl-CoA acyltransferase: A8A57_14985, A8A57_20575.
Step 17: Octanoyl-CoA <=> trans-Oct-2-enoyl-CoA. Octanoyl-CoA + FAD <=> trans-Oct-2-enoyl-CoA + FADH2 (R03777, EC 1.3.99.-). Catalysed by acyl-CoA dehydrogenase: fadE.
Step 18: trans-Oct-2-enoyl-CoA <=> (S)-3-Hydroxyoctanoyl-CoA. (S)-3-Hydroxyoctanoyl-CoA <=> trans-Oct-2-enoyl-CoA + H2O (R04746, EC 4.2.1.17). Catalysed by enoyl-CoA hydratase: A8A57_10330; 3-hydroxyacyl-CoA dehydrogenase / enoyl-CoA hydratase / 3-hydroxybutyryl-CoA epimerase: A8A57_14980; 3-hydroxyacyl-CoA dehydrogenase / enoyl-CoA hydratase / 3-hydroxybutyryl-CoA epimerase / enoyl-CoA isomerase: A8A57_20570.
Step 19: (S)-3-Hydroxyoctanoyl-CoA <=> 3-Oxooctanoyl-CoA. (S)-3-Hydroxyoctanoyl-CoA + NAD+ <=> 3-Oxooctanoyl-CoA + NADH + H+ (R04745, EC 1.1.1.35). Catalysed by 3-hydroxyacyl-CoA dehydrogenase / enoyl-CoA hydratase / 3-hydroxybutyryl-CoA epimerase: A8A57_14980; 3-hydroxyacyl-CoA dehydrogenase / enoyl-CoA hydratase / 3-hydroxybutyryl-CoA epimerase / enoyl-CoA isomerase: A8A57_20570.
Step 20: 3-Oxooctanoyl-CoA <=> Hexanoyl-CoA + Acetyl-CoA. Hexanoyl-CoA + Acetyl-CoA <=> CoA + 3-Oxooctanoyl-CoA (R04747, EC 2.3.1.16). Catalysed by acetyl-CoA acyltransferase: A8A57_14985, A8A57_20575.
Step 21: Hexanoyl-CoA <=> trans-Hex-2-enoyl-CoA. Hexanoyl-CoA + FAD <=> trans-Hex-2-enoyl-CoA + FADH2 (R04751, EC 1.3.99.-). Catalysed by acyl-CoA dehydrogenase: fadE.
Step 22: trans-Hex-2-enoyl-CoA <=> (S)-Hydroxyhexanoyl-CoA. (S)-Hydroxyhexanoyl-CoA <=> trans-Hex-2-enoyl-CoA + H2O (R04749, EC 4.2.1.17). Catalysed by enoyl-CoA hydratase: A8A57_10330; 3-hydroxyacyl-CoA dehydrogenase / enoyl-CoA hydratase / 3-hydroxybutyryl-CoA epimerase: A8A57_14980; 3-hydroxyacyl-CoA dehydrogenase / enoyl-CoA hydratase / 3-hydroxybutyryl-CoA epimerase / enoyl-CoA isomerase: A8A57_20570.
Step 23: (S)-Hydroxyhexanoyl-CoA <=> 3-Oxohexanoyl-CoA. (S)-Hydroxyhexanoyl-CoA + NAD+ <=> 3-Oxohexanoyl-CoA + NADH + H+ (R04748, EC 1.1.1.35). Catalysed by 3-hydroxyacyl-CoA dehydrogenase / enoyl-CoA hydratase / 3-hydroxybutyryl-CoA epimerase: A8A57_14980; 3-hydroxyacyl-CoA dehydrogenase / enoyl-CoA hydratase / 3-hydroxybutyryl-CoA epimerase / enoyl-CoA isomerase: A8A57_20570.
Step 24: 3-Oxohexanoyl-CoA <=> Butanoyl-CoA + Acetyl-CoA. Acetyl-CoA + Butanoyl-CoA <=> CoA + 3-Oxohexanoyl-CoA (R01177, EC 2.3.1.16, 2.3.1.9). Catalysed by acetyl-CoA C-acetyltransferase: A8A57_17115; acetyl-CoA acyltransferase: A8A57_14985, A8A57_20575.
Step 25: Butanoyl-CoA <=> Crotonoyl-CoA. Butanoyl-CoA + FAD <=> FADH2 + Crotonoyl-CoA (R01175, EC 1.3.99.-). Catalysed by acyl-CoA dehydrogenase: fadE.
Step 26: Crotonoyl-CoA <=> (S)-3-Hydroxybutanoyl-CoA. (S)-3-Hydroxybutanoyl-CoA <=> Crotonoyl-CoA + H2O (R03026, EC 4.2.1.17). Catalysed by enoyl-CoA hydratase: A8A57_10330; 3-hydroxyacyl-CoA dehydrogenase / enoyl-CoA hydratase / 3-hydroxybutyryl-CoA epimerase: A8A57_14980; 3-hydroxyacyl-CoA dehydrogenase / enoyl-CoA hydratase / 3-hydroxybutyryl-CoA epimerase / enoyl-CoA isomerase: A8A57_20570.
Step 27: (S)-3-Hydroxybutanoyl-CoA <=> Acetoacetyl-CoA. (S)-3-Hydroxybutanoyl-CoA + NAD+ <=> Acetoacetyl-CoA + NADH + H+ (R01975, EC 1.1.1.35). Catalysed by 3-hydroxyacyl-CoA dehydrogenase / enoyl-CoA hydratase / 3-hydroxybutyryl-CoA epimerase: A8A57_14980; 3-hydroxyacyl-CoA dehydrogenase / enoyl-CoA hydratase / 3-hydroxybutyryl-CoA epimerase / enoyl-CoA isomerase: A8A57_20570.
Step 28: Acetoacetyl-CoA <=> Acetyl-CoA. 2 Acetyl-CoA <=> CoA + Acetoacetyl-CoA (R00238, EC 2.3.1.16, 2.3.1.9). Catalysed by acetyl-CoA C-acetyltransferase: A8A57_17115; acetyl-CoA acyltransferase: A8A57_14985, A8A57_20575.

[Tetrahydrofolate biosynthesis, GTP => THF (module M00126, complete in this genome)]
Step 1: GTP <=> Formamidopyrimidine nucleoside triphosphate. GTP + H2O <=> Formamidopyrimidine nucleoside triphosphate (R00428, EC 3.5.4.16). Catalysed by GTP cyclohydrolase IA: A8A57_14305.
Step 2: Formamidopyrimidine nucleoside triphosphate <=> 2,5-Diaminopyrimidine nucleoside triphosphate. Formamidopyrimidine nucleoside triphosphate + H2O <=> 2,5-Diaminopyrimidine nucleoside triphosphate + Formate (R05046, EC 3.5.4.16). Catalysed by GTP cyclohydrolase IA: A8A57_14305.
Step 3: 2,5-Diaminopyrimidine nucleoside triphosphate <=> 2,5-Diamino-6-(5'-triphosphoryl-3',4'-trihydroxy-2'-oxopentyl)-amino-4-oxopyrimidine (R05048, EC 3.5.4.16). Catalysed by GTP cyclohydrolase IA: A8A57_14305.
Step 4: 2,5-Diamino-6-(5'-triphosphoryl-3',4'-trihydroxy-2'-oxopentyl)-amino-4-oxopyrimidine <=> 7,8-Dihydroneopterin 3'-triphosphate. 7,8-Dihydroneopterin 3'-triphosphate + H2O <=> 2,5-Diamino-6-(5'-triphosphoryl-3',4'-trihydroxy-2'-oxopentyl)-amino-4-oxopyrimidine (R04639, EC 3.5.4.16). Catalysed by GTP cyclohydrolase IA: A8A57_14305.
Step 5: 7,8-Dihydroneopterin 3'-triphosphate <=> Dihydroneopterin phosphate. 7,8-Dihydroneopterin 3'-triphosphate + H2O <=> Dihydroneopterin phosphate + Diphosphate (R04638, EC 3.6.1.67). Catalysed by dihydroneopterin triphosphate diphosphatase: A8A57_12955.
Step 6: Dihydroneopterin phosphate <=> 7,8-Dihydroneopterin. Reaction R04621. No gene is listed for this step.
  Alternative to steps 5-6: 7,8-Dihydroneopterin 3'-triphosphate <=> 7,8-Dihydroneopterin. 7,8-Dihydroneopterin 3'-triphosphate + 3 H2O <=> 7,8-Dihydroneopterin + 3 Orthophosphate (R04620, EC 3.1.3.1). Catalysed by alkaline phosphatase: A8A57_04525.
Step 7: 7,8-Dihydroneopterin <=> 6-(Hydroxymethyl)-7,8-dihydropterin. 7,8-Dihydroneopterin <=> Glycolaldehyde + 6-(Hydroxymethyl)-7,8-dihydropterin (R03504, EC 4.1.2.25). Catalysed by 7,8-dihydroneopterin aldolase/epimerase/oxygenase: folB (A8A57_18150).
Step 8: 6-(Hydroxymethyl)-7,8-dihydropterin <=> 6-Hydroxymethyl-7,8-dihydropterin diphosphate. ATP + 6-(Hydroxymethyl)-7,8-dihydropterin <=> AMP + 6-Hydroxymethyl-7,8-dihydropterin diphosphate (R03503, EC 2.7.6.3). Catalysed by 2-amino-4-hydroxy-6-hydroxymethyldihydropteridine diphosphokinase: A8A57_03885.
Step 9: From the product of step 7: 6-(Hydroxymethyl)-7,8-dihydropterin <=> Dihydropteroate. 6-(Hydroxymethyl)-7,8-dihydropterin + 4-Aminobenzoate <=> Dihydropteroate + H2O (R03066, EC 2.5.1.15). Catalysed by dihydropteroate synthase: A8A57_18755.
Step 10: From the product of step 8: 6-Hydroxymethyl-7,8-dihydropterin diphosphate <=> Dihydropteroate. 6-Hydroxymethyl-7,8-dihydropterin diphosphate + 4-Aminobenzoate <=> Diphosphate + Dihydropteroate (R03067, EC 2.5.1.15). Catalysed by dihydropteroate synthase: A8A57_18755.
Step 11: Dihydropteroate <=> Dihydrofolate. ATP + Dihydropteroate + L-Glutamate <=> ADP + Orthophosphate + Dihydrofolate (R02237, EC 6.3.2.12, 6.3.2.17). Catalysed by dihydrofolate synthase / folylpolyglutamate synthase: A8A57_14890.
Step 12: Dihydrofolate <=> Tetrahydrofolate. Tetrahydrofolate + NAD+ <=> Dihydrofolate + NADH + H+ (R00936, EC 1.5.1.3). Catalysed by dihydrofolate reductase: folA (A8A57_03455); dihydromonapterin reductase / dihydrofolate reductase: A8A57_09700. Alternatively: Tetrahydrofolate + NADP+ <=> Dihydrofolate + NADPH + H+ (R00939, EC 1.5.1.3). Catalysed by dihydrofolate reductase: folA; dihydromonapterin reductase / dihydrofolate reductase: A8A57_09700.

[Citrate cycle (TCA cycle, Krebs cycle) (module M00009, complete in this genome)]
Step 1: Acetyl-CoA + Oxaloacetate <=> Citrate. Citrate + CoA <=> Acetyl-CoA + H2O + Oxaloacetate (R00351, EC 2.3.3.1). Catalysed by citrate synthase: A8A57_06490.
Step 2: Citrate <=> Isocitrate. Citrate <=> cis-Aconitate + H2O (R01325, EC 4.2.1.3). Catalysed by aconitate hydratase: A8A57_10875, A8A57_11770; aconitate hydratase 2 / 2-methylisocitrate dehydratase: A8A57_03805. Then: Isocitrate <=> cis-Aconitate + H2O (R01900, EC 4.2.1.3). Catalysed by aconitate hydratase: A8A57_10875, A8A57_11770; aconitate hydratase 2 / 2-methylisocitrate dehydratase: A8A57_03805. Alternatively: Citrate <=> Isocitrate (R01324, EC 4.2.1.3). Catalysed by aconitate hydratase: A8A57_10875, A8A57_11770; aconitate hydratase 2 / 2-methylisocitrate dehydratase: A8A57_03805.
Step 3: Isocitrate <=> 2-Oxoglutarate. Isocitrate + NADP+ <=> Oxalosuccinate + NADPH + H+ (R01899, EC 1.1.1.42). Catalysed by isocitrate dehydrogenase: A8A57_08635. Then: Oxalosuccinate <=> 2-Oxoglutarate + CO2 (R00268, EC 1.1.1.42). Catalysed by isocitrate dehydrogenase: A8A57_08635. Alternatively: Isocitrate + NADP+ <=> 2-Oxoglutarate + CO2 + NADPH + H+ (R00267, EC 1.1.1.42). Catalysed by isocitrate dehydrogenase: A8A57_08635.
Step 4: 2-Oxoglutarate + Enzyme N6-(lipoyl)lysine => [Dihydrolipoyllysine-residue succinyltransferase] S-succinyldihydrolipoyllysine. 2-Oxoglutarate + Thiamin diphosphate <=> 3-Carboxy-1-hydroxypropyl-ThPP + CO2 (R00621, EC 1.2.4.2). Catalysed by 2-oxoglutarate dehydrogenase E1 component: A8A57_06515. Then: 3-Carboxy-1-hydroxypropyl-ThPP + Enzyme N6-(lipoyl)lysine <=> [Dihydrolipoyllysine-residue succinyltransferase] S-succinyldihydrolipoyllysine + Thiamin diphosphate (R03316, EC 1.2.4.2). Catalysed by 2-oxoglutarate dehydrogenase E1 component: A8A57_06515. Alternatively: 2-Oxoglutarate + Enzyme N6-(lipoyl)lysine <=> [Dihydrolipoyllysine-residue succinyltransferase] S-succinyldihydrolipoyllysine + CO2 (R01700, EC 1.2.4.2). Catalysed by 2-oxoglutarate dehydrogenase E1 component: A8A57_06515.
Step 5: [Dihydrolipoyllysine-residue succinyltransferase] S-succinyldihydrolipoyllysine => Succinyl-CoA + Enzyme N6-(dihydrolipoyl)lysine. Succinyl-CoA + Enzyme N6-(dihydrolipoyl)lysine <=> CoA + [Dihydrolipoyllysine-residue succinyltransferase] S-succinyldihydrolipoyllysine (R02570, EC 2.3.1.61). Catalysed by 2-oxoglutarate dehydrogenase E2 component (dihydrolipoamide succinyltransferase): A8A57_06520.
Step 6: Enzyme N6-(dihydrolipoyl)lysine <=> Enzyme N6-(lipoyl)lysine. Enzyme N6-(dihydrolipoyl)lysine + NAD+ <=> Enzyme N6-(lipoyl)lysine + NADH + H+ (R07618, EC 1.8.1.4). Catalysed by dihydrolipoyl dehydrogenase: A8A57_03790.
Step 7: Succinyl-CoA <=> Succinate. ATP + Succinate + CoA <=> ADP + Orthophosphate + Succinyl-CoA (R00405, EC 6.2.1.5). Catalysed by succinyl-CoA synthetase alpha subunit: A8A57_06530; succinyl-CoA synthetase beta subunit: A8A57_06525.
Step 8: Succinate <=> Fumarate. Quinone + Succinate <=> Hydroquinone + Fumarate (R02164, EC 1.3.5.1). Catalysed by succinate dehydrogenase flavoprotein subunit: A8A57_06505; succinate dehydrogenase iron-sulfur subunit: sdhB (A8A57_06510); succinate dehydrogenase cytochrome b subunit: sdhC (A8A57_06495); succinate dehydrogenase membrane anchor subunit: A8A57_06500; succinate dehydrogenase flavoprotein subunit: A8A57_01985; succinate dehydrogenase iron-sulfur subunit: A8A57_01980; succinate dehydrogenase subunit C: A8A57_01975; succinate dehydrogenase subunit D: A8A57_01970.
Step 9: Fumarate <=> (S)-Malate. (S)-Malate <=> Fumarate + H2O (R01082, EC 4.2.1.2). Catalysed by fumarate hydratase D: A8A57_09360; fumarate hydratase, class I: A8A57_09640; fumarate hydratase, class II: A8A57_09645; fumarate hydratase E: A8A57_17335.
Step 10: (S)-Malate <=> Oxaloacetate. (S)-Malate + NAD+ <=> Oxaloacetate + NADH + H+ (R00342, EC 1.1.1.37). Catalysed by malate dehydrogenase: A8A57_19080. Alternatively: (S)-Malate + Quinone <=> Oxaloacetate + Hydroquinone (R00361, EC 1.1.5.4). Catalysed by malate dehydrogenase (quinone): A8A57_14480.

[De novo purine biosynthesis, PRPP + glutamine => IMP (module M00048, complete in this genome)]
Step 1: 5-Phospho-alpha-D-ribose 1-diphosphate + L-Glutamine <=> 5-Phosphoribosylamine. 5-Phosphoribosylamine + Diphosphate + L-Glutamate <=> L-Glutamine + 5-Phospho-alpha-D-ribose 1-diphosphate + H2O (R01072, EC 2.4.2.14). Catalysed by amidophosphoribosyltransferase: A8A57_14875.
Step 2: 5-Phosphoribosylamine <=> 5'-Phosphoribosylglycinamide. ATP + 5-Phosphoribosylamine + Glycine <=> ADP + Orthophosphate + 5'-Phosphoribosylglycinamide (R04144, EC 6.3.4.13). Catalysed by phosphoribosylamine---glycine ligase: A8A57_01285.
Step 3: 5'-Phosphoribosylglycinamide <=> 5'-Phosphoribosyl-N-formylglycinamide. 10-Formyltetrahydrofolate + 5'-Phosphoribosylglycinamide <=> Tetrahydrofolate + 5'-Phosphoribosyl-N-formylglycinamide (R04325, EC 2.1.2.2). Catalysed by phosphoribosylglycinamide formyltransferase 1: A8A57_15425. Alternatively: Formate + ATP + 5'-Phosphoribosylglycinamide <=> ADP + Orthophosphate + 5'-Phosphoribosyl-N-formylglycinamide (R06974, EC 6.3.1.21). Catalysed by phosphoribosylglycinamide formyltransferase 2: A8A57_12875.
Step 4: 5'-Phosphoribosyl-N-formylglycinamide <=> 2-(Formamido)-N1-(5'-phosphoribosyl)acetamidine. ATP + 5'-Phosphoribosyl-N-formylglycinamide + L-Glutamine + H2O <=> ADP + Orthophosphate + 2-(Formamido)-N1-(5'-phosphoribosyl)acetamidine + L-Glutamate (R04463, EC 6.3.5.3). Catalysed by phosphoribosylformylglycinamidine synthase: A8A57_15700.
Step 5: 2-(Formamido)-N1-(5'-phosphoribosyl)acetamidine <=> Aminoimidazole ribotide. ATP + 2-(Formamido)-N1-(5'-phosphoribosyl)acetamidine <=> ADP + Orthophosphate + Aminoimidazole ribotide (R04208, EC 6.3.3.1). Catalysed by phosphoribosylformylglycinamidine cyclo-ligase: A8A57_15420.
